Cardiolipin Biosynthesis CL(20:4(5Z,8Z,11Z,14Z)/20:2(11Z,14Z)/22:5(4Z,7Z,10Z,13Z,16Z)/16:1(9Z)) (SMP0247132)

Organism: Homo sapiens
Category: Metabolite Pathway / Metabolic

Summary:
Cardiolipin (CL) is an important component of the inner mitochondrial membrane where it constitutes about 20% of the total lipid composition. It is essential for the optimal function of numerous enzymes that are involved in mitochondrial energy metabolism (Wikipedia). Cardiolipin biosynthesis occurs mainly in the mitochondria, but there also exists an alternative synthesis route for CDP-diacylglycerol that takes place in the endoplasmic reticulum. This second route may supplement this pathway. All membrane-localized enzymes are coloured dark green in the image. First, dihydroxyacetone phosphate (or glycerone phosphate) from glycolysis is used by the cytosolic enzyme glycerol-3-phosphate dehydrogenase [NAD(+)] to synthesize sn-glycerol 3-phosphate. Second, the mitochondrial outer membrane enzyme glycerol-3-phosphate acyltransferase esterifies an acyl-group to the sn-1 position of sn-glycerol 3-phosphate to form 1-acyl-sn-glycerol 3-phosphate (lysophosphatidic acid or LPA). Third, the enzyme 1-acyl-sn-glycerol-3-phosphate acyltransferase converts LPA into phosphatidic acid (PA or 1,2-diacyl-sn-glycerol 3-phosphate) by esterifying an acyl-group to the sn-2 position of the glycerol backbone. PA is then transferred to the inner mitochondrial membrane to continue cardiolipin synthesis. Fourth, magnesium-dependent phosphatidate cytidylyltransferase catalyzes the conversion of PA into CDP-diacylglycerol. Fifth, CDP-diacylglycerol--glycerol-3-phosphate 3-phosphatidyltransferase synthesizes phosphatidylglycerophosphate (PGP). Sixth, phosphatidylglycerophosphatase and protein-tyrosine phosphatase dephosphorylates PGP to form phosphatidylglycerol (PG). Last, cardiolipin synthase catalyzes the synthesis of cardiolipin by transferring a phosphatidyl group from a second CDP-diacylglycerol to PG. It requires a divalent metal cation cofactor.

Reactions among these elements:
1. Dihydroxyacetone phosphate + NADH => Glycerol 3-phosphate + NAD; catalyst: Glycerol-3-phosphate dehydrogenase [NAD(+)], cytoplasmic (GPD1)
2. Arachidonyl-CoA + Glycerol 3-phosphate => Coenzyme A + LysoPA(20:4(5Z,8Z,11Z,14Z)/0:0); catalyst: Glycerol-3-phosphate acyltransferase (GPAM)
3. LysoPA(20:4(5Z,8Z,11Z,14Z)/0:0) + Eicosadienoyl-CoA => PA(20:4(5Z,8Z,11Z,14Z)/20:2(11Z,14Z)) + Coenzyme A; catalyst: 1-Acyl-sn-glycerol-3-phosphate acyltransferase epsilon (AGPAT5)
4. Cytidine triphosphate + PA(20:4(5Z,8Z,11Z,14Z)/20:2(11Z,14Z)) => Pyrophosphate + CDP-DG(20:4(5Z,8Z,11Z,14Z)/20:2(11Z,14Z)); catalyst: Phosphatidate cytidylyltransferase 2 (CDS2)
5. CDP-DG(20:4(5Z,8Z,11Z,14Z)/20:2(11Z,14Z)) + Glycerol 3-phosphate => PGP(20:4(5Z,8Z,11Z,14Z)/20:2(11Z,14Z)) + Cytidine monophosphate; catalyst: CDP-diacylglycerol--glycerol-3-phosphate 3-phosphatidyltransferase, mitochondrial (PGS1)

Proteins:
Glycerol-3-phosphate dehydrogenase [NAD(+)], cytoplasmic (GPD1, P21695); 1-Acyl-sn-glycerol-3-phosphate acyltransferase epsilon (AGPAT5, Q9NUQ2); Phosphatidate cytidylyltransferase 2 (CDS2, O95674); CDP-diacylglycerol--glycerol-3-phosphate 3-phosphatidyltransferase, mitochondrial (PGS1, Q32NB8); Phosphatidylglycerophosphatase and protein-tyrosine phosphatase 1 (PTPMT1, Q8WUK0); Cardiolipin synthase (CRLS1, Q9UJA2); Glycerol-3-phosphate acyltransferase

Genes in the diagram:
GPAM

Metabolites:
Arachidonyl-CoA; CDP-DG(20:4(5Z,8Z,11Z,14Z)/20:2(11Z,14Z)); CDP-DG(22:5(4Z,7Z,10Z,13Z,16Z)/16:1(9Z)); Coenzyme A; Cytidine monophosphate; Cytidine triphosphate; Dihydroxyacetone phosphate; Eicosadienoyl-CoA; Glycerol 3-phosphate; Hydrogen Ion; LysoPA(20:4(5Z,8Z,11Z,14Z)/0:0); NAD; NADH; PA(20:4(5Z,8Z,11Z,14Z)/20:2(11Z,14Z)); PG(16:0/16:0); PGP(20:4(5Z,8Z,11Z,14Z)/20:2(11Z,14Z)); Phosphate; Pyrophosphate; Water

References:
PMID 16678169, PMID 21173190, PMID 22409430, PMID 16460752, PMID 24549054, PMID 7772607, PMID 14702039, PMID 17974005